model_Bpertussis_diamond_auto (BioSystemsUM/merlinv4_paper): Geraniol degradation
Organism: an organism or community that the file does not name
3 reactions and 9 genes.

1. 3-Hydroxy-3-(4-methylpent-3-en-1-yl)glutaryl-CoA <=> 7-Methyl-3-oxo-6-octenoyl-CoA + Acetate (R08090__in), EC 4.1.3.4, 4.1.3.26
   3-Hydroxy-3-(4-methylpent-3-en-1-yl)glutaryl-CoA <=> Acetate + 7-Methyl-3-oxo-6-octenoyl-CoA  (inside)
   Genes: BP3847 or BP0556
   KEGG R08090

2. (2E)-5-Methylhexa-2,4-dienoyl-CoA + H2O <=> 3-Hydroxy-5-methylhex-4-enoyl-CoA (R08093__in), EC 4.2.1.17
   H2O + (2E)-5-Methylhexa-2,4-dienoyl-CoA <=> 3-Hydroxy-5-methylhex-4-enoyl-CoA  (inside)
   Genes: BP1782 or BP1808 or BP0309 or BP3277 or BP2677 or BP3198
   KEGG R08093

3. 3-Hydroxy-5-methylhex-4-enoyl-CoA + NAD+ <=> 5-Methyl-3-oxo-4-hexenoyl-CoA + NADH + H+ (R08094__in), EC 1.1.1.35
   3-Hydroxy-5-methylhex-4-enoyl-CoA + NAD+ <=> 5-Methyl-3-oxo-4-hexenoyl-CoA + H+ + NADH  (inside)
   Genes: BP2770
   KEGG R08094